Pathway: Metabolic pathways - Thermotoga maritima MSB8 (part 1 of 5)
KEGG pathway tma01100
Organism: Thermotoga maritima MSB8 (Prokaryotes > Bacteria > Thermotogota > Thermotoga)
Derived from the reference map by orthology, which does not show that the pathway is active here.
Class: Pathway map

Fatty acid biosynthesis, elongation (module M00083, complete in this genome):
1) Acetyl-[acyl-carrier protein] + Malonyl-[acyl-carrier protein] <=> Acetoacetyl-[acp]. Acetyl-[acyl-carrier protein] + Malonyl-[acyl-carrier protein] <=> Acetoacetyl-[acp] + CO2 + Acyl-carrier protein (R04355, EC 2.3.1.179). Catalysed by 3-oxoacyl-[acyl-carrier-protein] synthase II: TM0802.
2) Acetoacetyl-[acp] <=> (3R)-3-Hydroxybutanoyl-[acyl-carrier protein]. (3R)-3-Hydroxybutanoyl-[acyl-carrier protein] + NADP+ <=> Acetoacetyl-[acp] + NADPH + H+ (R04533, EC 1.1.1.100). Catalysed by 3-oxoacyl-[acyl-carrier protein] reductase: TM1169, TM1724.
3) (3R)-3-Hydroxybutanoyl-[acyl-carrier protein] <=> But-2-enoyl-[acyl-carrier protein]. (3R)-3-Hydroxybutanoyl-[acyl-carrier protein] <=> But-2-enoyl-[acyl-carrier protein] + H2O (R04428, EC 4.2.1.59). Catalysed by 3-hydroxyacyl-[acyl-carrier-protein] dehydratase: TM0801.
4) But-2-enoyl-[acyl-carrier protein] <=> Butyryl-[acp]. Butyryl-[acp] + NAD+ <=> But-2-enoyl-[acyl-carrier protein] + NADH + H+ (R04429, EC 1.3.1.9). Catalysed by enoyl-[acyl-carrier protein] reductase II: TM0800.
5) Butyryl-[acp] + Malonyl-[acyl-carrier protein] <=> 3-Oxohexanoyl-[acp]. Butyryl-[acp] + Malonyl-[acyl-carrier protein] <=> 3-Oxohexanoyl-[acp] + CO2 + Acyl-carrier protein (R04952, EC 2.3.1.179). Catalysed by 3-oxoacyl-[acyl-carrier-protein] synthase II: TM0802.
6) 3-Oxohexanoyl-[acp] <=> (3R)-3-Hydroxyhexanoyl-[acyl-carrier protein]. (3R)-3-Hydroxyhexanoyl-[acyl-carrier protein] + NADP+ <=> 3-Oxohexanoyl-[acp] + NADPH + H+ (R04953, EC 1.1.1.100). Catalysed by 3-oxoacyl-[acyl-carrier protein] reductase: TM1169, TM1724.
7) (3R)-3-Hydroxyhexanoyl-[acyl-carrier protein] <=> trans-Hex-2-enoyl-[acp]. (3R)-3-Hydroxyhexanoyl-[acyl-carrier protein] <=> trans-Hex-2-enoyl-[acp] + H2O (R04954, EC 4.2.1.59). Catalysed by 3-hydroxyacyl-[acyl-carrier-protein] dehydratase: TM0801.
8) trans-Hex-2-enoyl-[acp] <=> Hexanoyl-[acp]. Hexanoyl-[acp] + NAD+ <=> trans-Hex-2-enoyl-[acp] + NADH + H+ (R04955, EC 1.3.1.9). Catalysed by enoyl-[acyl-carrier protein] reductase II: TM0800.
9) Hexanoyl-[acp] + Malonyl-[acyl-carrier protein] <=> 3-Oxooctanoyl-[acp]. Hexanoyl-[acp] + Malonyl-[acyl-carrier protein] <=> 3-Oxooctanoyl-[acp] + CO2 + Acyl-carrier protein (R04957, EC 2.3.1.179). Catalysed by 3-oxoacyl-[acyl-carrier-protein] synthase II: TM0802.
10) 3-Oxooctanoyl-[acp] <=> (3R)-3-Hydroxyoctanoyl-[acyl-carrier protein]. (3R)-3-Hydroxyoctanoyl-[acyl-carrier protein] + NADP+ <=> 3-Oxooctanoyl-[acp] + NADPH + H+ (R04536, EC 1.1.1.100). Catalysed by 3-oxoacyl-[acyl-carrier protein] reductase: TM1169, TM1724.
11) (3R)-3-Hydroxyoctanoyl-[acyl-carrier protein] <=> trans-Oct-2-enoyl-[acp]. (3R)-3-Hydroxyoctanoyl-[acyl-carrier protein] <=> trans-Oct-2-enoyl-[acp] + H2O (R04537, EC 4.2.1.59). Catalysed by 3-hydroxyacyl-[acyl-carrier-protein] dehydratase: TM0801.
12) trans-Oct-2-enoyl-[acp] <=> Octanoyl-[acp]. Octanoyl-[acp] + NAD+ <=> trans-Oct-2-enoyl-[acp] + NADH + H+ (R04958, EC 1.3.1.9). Catalysed by enoyl-[acyl-carrier protein] reductase II: TM0800.
13) Octanoyl-[acp] + Malonyl-[acyl-carrier protein] <=> 3-Oxodecanoyl-[acp]. Octanoyl-[acp] + Malonyl-[acyl-carrier protein] <=> 3-Oxodecanoyl-[acp] + CO2 + Acyl-carrier protein (R04960, EC 2.3.1.179). Catalysed by 3-oxoacyl-[acyl-carrier-protein] synthase II: TM0802.
14) 3-Oxodecanoyl-[acp] <=> (3R)-3-Hydroxydecanoyl-[acyl-carrier protein]. (3R)-3-Hydroxydecanoyl-[acyl-carrier protein] + NADP+ <=> 3-Oxodecanoyl-[acp] + NADPH (R04534, EC 1.1.1.100). Catalysed by 3-oxoacyl-[acyl-carrier protein] reductase: TM1169, TM1724.
15) (3R)-3-Hydroxydecanoyl-[acyl-carrier protein] <=> trans-Dec-2-enoyl-[acp]. (3R)-3-Hydroxydecanoyl-[acyl-carrier protein] <=> trans-Dec-2-enoyl-[acp] + H2O (R04535, EC 4.2.1.59). Catalysed by 3-hydroxyacyl-[acyl-carrier-protein] dehydratase: TM0801.
16) trans-Dec-2-enoyl-[acp] <=> Decanoyl-[acp]. Decanoyl-[acp] + NAD+ <=> trans-Dec-2-enoyl-[acp] + NADH + H+ (R04961, EC 1.3.1.9). Catalysed by enoyl-[acyl-carrier protein] reductase II: TM0800.
17) Decanoyl-[acp] + Malonyl-[acyl-carrier protein] <=> 3-Oxododecanoyl-[acp]. Decanoyl-[acp] + Malonyl-[acyl-carrier protein] <=> 3-Oxododecanoyl-[acp] + CO2 + Acyl-carrier protein (R04963, EC 2.3.1.179). Catalysed by 3-oxoacyl-[acyl-carrier-protein] synthase II: TM0802.
18) 3-Oxododecanoyl-[acp] <=> (3R)-3-Hydroxydodecanoyl-[acyl-carrier protein]. (3R)-3-Hydroxydodecanoyl-[acyl-carrier protein] + NADP+ <=> 3-Oxododecanoyl-[acp] + NADPH + H+ (R04964, EC 1.1.1.100). Catalysed by 3-oxoacyl-[acyl-carrier protein] reductase: TM1169, TM1724.
19) (3R)-3-Hydroxydodecanoyl-[acyl-carrier protein] <=> trans-Dodec-2-enoyl-[acp]. (3R)-3-Hydroxydodecanoyl-[acyl-carrier protein] <=> trans-Dodec-2-enoyl-[acp] + H2O (R04965, EC 4.2.1.59). Catalysed by 3-hydroxyacyl-[acyl-carrier-protein] dehydratase: TM0801.
20) trans-Dodec-2-enoyl-[acp] <=> Dodecanoyl-[acyl-carrier protein]. Dodecanoyl-[acyl-carrier protein] + NAD+ <=> trans-Dodec-2-enoyl-[acp] + NADH + H+ (R04724, EC 1.3.1.9). Catalysed by enoyl-[acyl-carrier protein] reductase II: TM0800.
21) Dodecanoyl-[acyl-carrier protein] + Malonyl-[acyl-carrier protein] <=> 3-Oxotetradecanoyl-[acp]. Dodecanoyl-[acyl-carrier protein] + Malonyl-[acyl-carrier protein] <=> 3-Oxotetradecanoyl-[acp] + CO2 + Acyl-carrier protein (R04726, EC 2.3.1.179). Catalysed by 3-oxoacyl-[acyl-carrier-protein] synthase II: TM0802.
22) 3-Oxotetradecanoyl-[acp] <=> (3R)-3-Hydroxytetradecanoyl-[acyl-carrier protein]. (3R)-3-Hydroxytetradecanoyl-[acyl-carrier protein] + NADP+ <=> 3-Oxotetradecanoyl-[acp] + NADPH + H+ (R04566, EC 1.1.1.100). Catalysed by 3-oxoacyl-[acyl-carrier protein] reductase: TM1169, TM1724.
23) (3R)-3-Hydroxytetradecanoyl-[acyl-carrier protein] <=> trans-Tetradec-2-enoyl-[acp]. (3R)-3-Hydroxytetradecanoyl-[acyl-carrier protein] <=> trans-Tetradec-2-enoyl-[acp] + H2O (R04568, EC 4.2.1.59). Catalysed by 3-hydroxyacyl-[acyl-carrier-protein] dehydratase: TM0801.
24) trans-Tetradec-2-enoyl-[acp] <=> Tetradecanoyl-[acp]. Tetradecanoyl-[acp] + NAD+ <=> trans-Tetradec-2-enoyl-[acp] + NADH + H+ (R04966, EC 1.3.1.9). Catalysed by enoyl-[acyl-carrier protein] reductase II: TM0800.
25) Tetradecanoyl-[acp] + Malonyl-[acyl-carrier protein] <=> 3-Oxohexadecanoyl-[acp]. Tetradecanoyl-[acp] + Malonyl-[acyl-carrier protein] <=> 3-Oxohexadecanoyl-[acp] + CO2 + Acyl-carrier protein (R04968, EC 2.3.1.179). Catalysed by 3-oxoacyl-[acyl-carrier-protein] synthase II: TM0802.
26) 3-Oxohexadecanoyl-[acp] <=> (3R)-3-Hydroxypalmitoyl-[acyl-carrier protein]. (3R)-3-Hydroxypalmitoyl-[acyl-carrier protein] + NADP+ <=> 3-Oxohexadecanoyl-[acp] + NADPH + H+ (R04543, EC 1.1.1.100). Catalysed by 3-oxoacyl-[acyl-carrier protein] reductase: TM1169, TM1724.
27) (3R)-3-Hydroxypalmitoyl-[acyl-carrier protein] <=> trans-Hexadec-2-enoyl-[acp]. (3R)-3-Hydroxypalmitoyl-[acyl-carrier protein] <=> trans-Hexadec-2-enoyl-[acp] + H2O (R04544, EC 4.2.1.59). Catalysed by 3-hydroxyacyl-[acyl-carrier-protein] dehydratase: TM0801.
28) trans-Hexadec-2-enoyl-[acp] <=> Hexadecanoyl-[acp]. Hexadecanoyl-[acp] + NAD+ <=> trans-Hexadec-2-enoyl-[acp] + NADH + H+ (R04969, EC 1.3.1.9). Catalysed by enoyl-[acyl-carrier protein] reductase II: TM0800.

Pentose phosphate pathway (Pentose phosphate cycle) (module M00004, complete in this genome):
1) beta-D-Glucose 6-phosphate <=> D-Glucono-1,5-lactone 6-phosphate. beta-D-Glucose 6-phosphate + NADP+ <=> D-Glucono-1,5-lactone 6-phosphate + NADPH + H+ (R02736, EC 1.1.1.363, 1.1.1.49). Catalysed by glucose-6-phosphate 1-dehydrogenase: TM1155. Alternatively: beta-D-Glucose 6-phosphate + NAD+ <=> D-Glucono-1,5-lactone 6-phosphate + NADH + H+ (R10907, EC 1.1.1.363). Catalysed by glucose-6-phosphate 1-dehydrogenase: TM1155.
2) D-Glucono-1,5-lactone 6-phosphate <=> 6-Phospho-D-gluconate. D-Glucono-1,5-lactone 6-phosphate + H2O <=> 6-Phospho-D-gluconate (R02035, EC 3.1.1.31). Catalysed by 6-phosphogluconolactonase: TM1154.
3) 6-Phospho-D-gluconate <=> D-Ribulose 5-phosphate. 6-Phospho-D-gluconate + NADP+ <=> D-Ribulose 5-phosphate + CO2 + NADPH + H+ (R01528, EC 1.1.1.44). Catalysed by 6-phosphogluconate dehydrogenase: TM0438. Alternatively: 6-Phospho-D-gluconate + NAD+ <=> D-Ribulose 5-phosphate + CO2 + NADH + H+ (R10221, EC 1.1.1.343). Catalysed by 6-phosphogluconate dehydrogenase: TM0438.
4) D-Ribulose 5-phosphate <=> D-Xylulose 5-phosphate (R01529, EC 5.1.3.1). Catalysed by ribulose-phosphate 3-epimerase: TM1718.
5) From the product of step 3: D-Ribulose 5-phosphate <=> D-Ribose 5-phosphate. D-Ribose 5-phosphate <=> D-Ribulose 5-phosphate (R01056, EC 5.3.1.6). Catalysed by ribose 5-phosphate isomerase B: TM1080.
6) D-Ribose 5-phosphate + D-Xylulose 5-phosphate <=> Sedoheptulose 7-phosphate + D-Glyceraldehyde 3-phosphate. Sedoheptulose 7-phosphate + D-Glyceraldehyde 3-phosphate <=> D-Ribose 5-phosphate + D-Xylulose 5-phosphate (R01641, EC 2.2.1.1). Catalysed by transketolase: TM0953, TM0954, TM1762.
7) Sedoheptulose 7-phosphate + D-Glyceraldehyde 3-phosphate <=> D-Erythrose 4-phosphate + D-Fructose 6-phosphate (R08575, EC 2.2.1.2). Catalysed by transaldolase: TM0295.
8) D-Erythrose 4-phosphate + D-Xylulose 5-phosphate <=> D-Fructose 6-phosphate + D-Glyceraldehyde 3-phosphate. D-Fructose 6-phosphate + D-Glyceraldehyde 3-phosphate <=> D-Erythrose 4-phosphate + D-Xylulose 5-phosphate (R01067, EC 2.2.1.1). Catalysed by transketolase: TM0953, TM0954, TM1762.
9) D-Fructose 6-phosphate <=> alpha-D-Glucose 6-phosphate. alpha-D-Glucose 6-phosphate <=> D-Fructose 6-phosphate (R13199, EC 5.3.1.9). Catalysed by glucose-6-phosphate isomerase: TM1385.
10) alpha-D-Glucose 6-phosphate <=> beta-D-Glucose 6-phosphate (R02739, EC 5.3.1.9). Catalysed by glucose-6-phosphate isomerase: TM1385.

Valine/isoleucine biosynthesis, pyruvate => valine / 2-oxobutanoate => isoleucine (module M00019, complete in this genome):
1) Pyruvate <=> (S)-2-Acetolactate. (S)-2-Acetolactate + CO2 <=> 2 Pyruvate (R00226, EC 2.2.1.6). Catalysed by acetolactate synthase I/II/III large subunit: TM0548; acetolactate synthase I/III small subunit: TM0549.
2) (S)-2-Acetolactate <=> 3-Hydroxy-3-methyl-2-oxobutanoic acid (R05071, EC 1.1.1.86). Catalysed by ketol-acid reductoisomerase: TM0550.
3) 3-Hydroxy-3-methyl-2-oxobutanoic acid => (R)-2,3-Dihydroxy-3-methylbutanoate. (R)-2,3-Dihydroxy-3-methylbutanoate + NADP+ <=> 3-Hydroxy-3-methyl-2-oxobutanoic acid + NADPH + H+ (R04440, EC 1.1.1.86). Catalysed by ketol-acid reductoisomerase: TM0550.
  Alternative to steps 2-3: (S)-2-Acetolactate => (R)-2,3-Dihydroxy-3-methylbutanoate. (R)-2,3-Dihydroxy-3-methylbutanoate + NADP+ <=> (S)-2-Acetolactate + NADPH + H+ (R04439, EC 1.1.1.86). Catalysed by ketol-acid reductoisomerase: TM0550.
4) (R)-2,3-Dihydroxy-3-methylbutanoate <=> 3-Methyl-2-oxobutanoic acid. (R)-2,3-Dihydroxy-3-methylbutanoate <=> 3-Methyl-2-oxobutanoic acid + H2O (R04441, EC 4.2.1.9). Catalysed by dihydroxy-acid dehydratase: TM0551.
5) 3-Methyl-2-oxobutanoic acid <=> L-Valine. L-Valine + 2-Oxoglutarate <=> 3-Methyl-2-oxobutanoic acid + L-Glutamate (R01214, EC 2.6.1.42). Catalysed by branched-chain amino acid aminotransferase: TM0831.
6) New starting compound: 2-Oxobutanoate <=> (S)-2-Aceto-2-hydroxybutanoate. Pyruvate + 2-Oxobutanoate <=> (S)-2-Aceto-2-hydroxybutanoate + CO2 (R08648, EC 2.2.1.6). Catalysed by acetolactate synthase I/II/III large subunit: TM0548; acetolactate synthase I/III small subunit: TM0549.
7) (S)-2-Aceto-2-hydroxybutanoate <=> (R)-3-Hydroxy-3-methyl-2-oxopentanoate (R05069, EC 1.1.1.86). Catalysed by ketol-acid reductoisomerase: TM0550.
8) (R)-3-Hydroxy-3-methyl-2-oxopentanoate => (R)-2,3-Dihydroxy-3-methylpentanoate. (R)-2,3-Dihydroxy-3-methylpentanoate + NADP+ <=> (R)-3-Hydroxy-3-methyl-2-oxopentanoate + NADPH + H+ (R05068, EC 1.1.1.86). Catalysed by ketol-acid reductoisomerase: TM0550.
9) (R)-2,3-Dihydroxy-3-methylpentanoate <=> (S)-3-Methyl-2-oxopentanoic acid. (R)-2,3-Dihydroxy-3-methylpentanoate <=> (S)-3-Methyl-2-oxopentanoic acid + H2O (R05070, EC 4.2.1.9). Catalysed by dihydroxy-acid dehydratase: TM0551.
10) (S)-3-Methyl-2-oxopentanoic acid <=> L-Isoleucine. L-Isoleucine + 2-Oxoglutarate <=> (S)-3-Methyl-2-oxopentanoic acid + L-Glutamate (R02199, EC 2.6.1.42). Catalysed by branched-chain amino acid aminotransferase: TM0831.

De novo purine biosynthesis, PRPP + glutamine => IMP (module M00048, complete in this genome):
1) 5-Phospho-alpha-D-ribose 1-diphosphate + L-Glutamine <=> 5-Phosphoribosylamine. 5-Phosphoribosylamine + Diphosphate + L-Glutamate <=> L-Glutamine + 5-Phospho-alpha-D-ribose 1-diphosphate + H2O (R01072, EC 2.4.2.14). Catalysed by amidophosphoribosyltransferase: TM1247.
2) 5-Phosphoribosylamine <=> 5'-Phosphoribosylglycinamide. ATP + 5-Phosphoribosylamine + Glycine <=> ADP + Orthophosphate + 5'-Phosphoribosylglycinamide (R04144, EC 6.3.4.13). Catalysed by phosphoribosylamine---glycine ligase: TM1250.
3) 5'-Phosphoribosylglycinamide <=> 5'-Phosphoribosyl-N-formylglycinamide. 10-Formyltetrahydrofolate + 5'-Phosphoribosylglycinamide <=> Tetrahydrofolate + 5'-Phosphoribosyl-N-formylglycinamide (R04325, EC 2.1.2.2). Catalysed by phosphoribosylglycinamide formyltransferase 1: TM1248.
4) 5'-Phosphoribosyl-N-formylglycinamide <=> 2-(Formamido)-N1-(5'-phosphoribosyl)acetamidine. ATP + 5'-Phosphoribosyl-N-formylglycinamide + L-Glutamine + H2O <=> ADP + Orthophosphate + 2-(Formamido)-N1-(5'-phosphoribosyl)acetamidine + L-Glutamate (R04463, EC 6.3.5.3). Catalysed by phosphoribosylformylglycinamidine synthase subunit PurS: TM1244; phosphoribosylformylglycinamidine synthase subunit PurQ / glutaminase: TM1245; phosphoribosylformylglycinamidine synthase subunit PurL: TM1246.
5) 2-(Formamido)-N1-(5'-phosphoribosyl)acetamidine <=> Aminoimidazole ribotide. ATP + 2-(Formamido)-N1-(5'-phosphoribosyl)acetamidine <=> ADP + Orthophosphate + Aminoimidazole ribotide (R04208, EC 6.3.3.1). Catalysed by phosphoribosylformylglycinamidine cyclo-ligase: TM1251.
6) Aminoimidazole ribotide <=> 5-Carboxyamino-1-(5-phospho-D-ribosyl)imidazole. ATP + Aminoimidazole ribotide + HCO3- <=> ADP + Orthophosphate + 5-Carboxyamino-1-(5-phospho-D-ribosyl)imidazole (R07404, EC 6.3.4.18). Catalysed by 5-(carboxyamino)imidazole ribonucleotide synthase: TM0447.
7) 5-Carboxyamino-1-(5-phospho-D-ribosyl)imidazole <=> 1-(5-Phospho-D-ribosyl)-5-amino-4-imidazolecarboxylate (R07405, EC 5.4.99.18). Catalysed by 5-(carboxyamino)imidazole ribonucleotide mutase: TM0446.
8) 1-(5-Phospho-D-ribosyl)-5-amino-4-imidazolecarboxylate <=> 1-(5'-Phosphoribosyl)-5-amino-4-(N-succinocarboxamide)-imidazole. ATP + 1-(5-Phospho-D-ribosyl)-5-amino-4-imidazolecarboxylate + L-Aspartate <=> ADP + Orthophosphate + 1-(5'-Phosphoribosyl)-5-amino-4-(N-succinocarboxamide)-imidazole (R04591, EC 6.3.2.6). Catalysed by phosphoribosylaminoimidazole-succinocarboxamide synthase: TM1243.
9) 1-(5'-Phosphoribosyl)-5-amino-4-(N-succinocarboxamide)-imidazole <=> 1-(5'-Phosphoribosyl)-5-amino-4-imidazolecarboxamide. 1-(5'-Phosphoribosyl)-5-amino-4-(N-succinocarboxamide)-imidazole <=> Fumarate + 1-(5'-Phosphoribosyl)-5-amino-4-imidazolecarboxamide (R04559, EC 4.3.2.2). Catalysed by adenylosuccinate lyase: TM1095.
10) 1-(5'-Phosphoribosyl)-5-amino-4-imidazolecarboxamide <=> 1-(5'-Phosphoribosyl)-5-formamido-4-imidazolecarboxamide. 10-Formyltetrahydrofolate + 1-(5'-Phosphoribosyl)-5-amino-4-imidazolecarboxamide <=> Tetrahydrofolate + 1-(5'-Phosphoribosyl)-5-formamido-4-imidazolecarboxamide (R04560, EC 2.1.2.3). Catalysed by phosphoribosylaminoimidazolecarboxamide formyltransferase / IMP cyclohydrolase: TM1249.
11) 1-(5'-Phosphoribosyl)-5-formamido-4-imidazolecarboxamide <=> IMP. IMP + H2O <=> 1-(5'-Phosphoribosyl)-5-formamido-4-imidazolecarboxamide (R01127, EC 3.5.4.10). Catalysed by phosphoribosylaminoimidazolecarboxamide formyltransferase / IMP cyclohydrolase: TM1249.

Histidine biosynthesis, PRPP => histidine (module M00026, complete in this genome):
1) 5-Phospho-alpha-D-ribose 1-diphosphate <=> 1-(5-Phospho-D-ribosyl)-ATP. 1-(5-Phospho-D-ribosyl)-ATP + Diphosphate <=> ATP + 5-Phospho-alpha-D-ribose 1-diphosphate (R01071, EC 2.4.2.17). Catalysed by ATP phosphoribosyltransferase: TM1042.
2) 1-(5-Phospho-D-ribosyl)-ATP <=> Phosphoribosyl-AMP. 1-(5-Phospho-D-ribosyl)-ATP + H2O <=> Phosphoribosyl-AMP + Diphosphate (R04035, EC 3.6.1.31). Catalysed by phosphoribosyl-AMP cyclohydrolase / phosphoribosyl-ATP pyrophosphohydrolase: TM1035.
3) Phosphoribosyl-AMP <=> 5-(5-Phospho-D-ribosylaminoformimino)-1-(5-phosphoribosyl)-imidazole-4-carboxamide. Phosphoribosyl-AMP + H2O <=> 5-(5-Phospho-D-ribosylaminoformimino)-1-(5-phosphoribosyl)-imidazole-4-carboxamide (R04037, EC 3.5.4.19). Catalysed by phosphoribosyl-AMP cyclohydrolase / phosphoribosyl-ATP pyrophosphohydrolase: TM1035.
4) 5-(5-Phospho-D-ribosylaminoformimino)-1-(5-phosphoribosyl)-imidazole-4-carboxamide <=> N-(5'-Phospho-D-1'-ribulosylformimino)-5-amino-1-(5''-phospho-D-ribosyl)-4-imidazolecarboxamide (R04640, EC 5.3.1.16). Catalysed by phosphoribosylformimino-5-aminoimidazole carboxamide ribotide isomerase: TM1037.
5) N-(5'-Phospho-D-1'-ribulosylformimino)-5-amino-1-(5''-phospho-D-ribosyl)-4-imidazolecarboxamide <=> D-erythro-1-(Imidazol-4-yl)glycerol 3-phosphate. N-(5'-Phospho-D-1'-ribulosylformimino)-5-amino-1-(5''-phospho-D-ribosyl)-4-imidazolecarboxamide + L-Glutamine <=> D-erythro-1-(Imidazol-4-yl)glycerol 3-phosphate + 1-(5'-Phosphoribosyl)-5-amino-4-imidazolecarboxamide + L-Glutamate (R04558, EC 4.3.2.10). Catalysed by imidazole glycerol-phosphate synthase subunit HisF: TM1036; imidazole glycerol-phosphate synthase subunit HisH: TM1038.
6) D-erythro-1-(Imidazol-4-yl)glycerol 3-phosphate <=> 3-(Imidazol-4-yl)-2-oxopropyl phosphate. D-erythro-1-(Imidazol-4-yl)glycerol 3-phosphate <=> 3-(Imidazol-4-yl)-2-oxopropyl phosphate + H2O (R03457, EC 4.2.1.19). Catalysed by imidazoleglycerol-phosphate dehydratase: TM1039.
7) 3-(Imidazol-4-yl)-2-oxopropyl phosphate <=> L-Histidinol phosphate. L-Histidinol phosphate + 2-Oxoglutarate <=> 3-(Imidazol-4-yl)-2-oxopropyl phosphate + L-Glutamate (R03243, EC 2.6.1.9). Catalysed by histidinol-phosphate aminotransferase: TM1040.
8) L-Histidinol phosphate <=> L-Histidinol. L-Histidinol phosphate + H2O <=> L-Histidinol + Orthophosphate (R03013, EC 3.1.3.15). Catalysed by histidinol-phosphatase (PHP family): TM0804.
9) L-Histidinol <=> L-Histidinal. L-Histidinol + NAD+ <=> L-Histidinal + NADH + H+ (R03012, EC 1.1.1.23). Catalysed by histidinol dehydrogenase: TM1041.
10) L-Histidinal <=> L-Histidine. L-Histidinal + H2O + NAD+ <=> L-Histidine + NADH + H+ (R01163, EC 1.1.1.23). Catalysed by histidinol dehydrogenase: TM1041.

Glycolysis (Embden-Meyerhof pathway), glucose => pyruvate (module M00001, complete in this genome):
1) alpha-D-Glucose <=> alpha-D-Glucose 6-phosphate. ATP + alpha-D-Glucose <=> ADP + alpha-D-Glucose 6-phosphate (R01786, EC 2.7.1.2). Catalysed by glucokinase: TM1469.
2) alpha-D-Glucose 6-phosphate <=> D-Fructose 6-phosphate. Reaction R13199 (TM1385), as in step 9 of module M00004.
3) D-Fructose 6-phosphate <=> D-Fructose 1,6-bisphosphate. ATP + D-Fructose 6-phosphate <=> ADP + D-Fructose 1,6-bisphosphate (R00756, EC 2.7.1.11). Catalysed by 6-phosphofructokinase 1: TM0209; ATP-dependent phosphofructokinase / diphosphate-dependent phosphofructokinase: TM0289.
4) D-Fructose 1,6-bisphosphate <=> Glycerone phosphate + D-Glyceraldehyde 3-phosphate (R01068, EC 4.1.2.13). Catalysed by fructose-bisphosphate aldolase, class II: TM0273.
5) Glycerone phosphate <=> D-Glyceraldehyde 3-phosphate. D-Glyceraldehyde 3-phosphate <=> Glycerone phosphate (R01015, EC 5.3.1.1). Catalysed by triosephosphate isomerase (TIM): TM0689.
6) D-Glyceraldehyde 3-phosphate <=> 3-Phospho-D-glyceroyl phosphate. D-Glyceraldehyde 3-phosphate + Orthophosphate + NAD+ <=> 3-Phospho-D-glyceroyl phosphate + NADH + H+ (R01061, EC 1.2.1.12). Catalysed by glyceraldehyde 3-phosphate dehydrogenase (phosphorylating): TM0688.
7) 3-Phospho-D-glyceroyl phosphate <=> 3-Phospho-D-glycerate. ATP + 3-Phospho-D-glycerate <=> ADP + 3-Phospho-D-glyceroyl phosphate (R01512, EC 2.7.2.3). Catalysed by phosphoglycerate kinase: TM0689.
8) 3-Phospho-D-glycerate <=> 2-Phospho-D-glycerate. 2-Phospho-D-glycerate <=> 3-Phospho-D-glycerate (R01518, EC 5.4.2.12). Catalysed by 2,3-bisphosphoglycerate-independent phosphoglycerate mutase: TM1774.
9) 2-Phospho-D-glycerate <=> Phosphoenolpyruvate. 2-Phospho-D-glycerate <=> Phosphoenolpyruvate + H2O (R00658, EC 4.2.1.11). Catalysed by enolase 1/2/3: TM0877.
10) Phosphoenolpyruvate <=> Pyruvate. ATP + Pyruvate <=> ADP + Phosphoenolpyruvate (R00200, EC 2.7.1.40). Catalysed by pyruvate kinase: TM0208.

NAD biosynthesis, aspartate => quinolinate => NAD (module M00115, complete in this genome):
1) L-Aspartate <=> Iminoaspartate. L-Aspartate + NAD+ <=> Iminoaspartate + NADH + H+ (R07410, EC 1.4.1.21). Catalysed by aspartate dehydrogenase: TM1643. Alternatively: L-Aspartate + NADP+ <=> Iminoaspartate + NADPH + H+ (R07407, EC 1.4.1.21). Catalysed by aspartate dehydrogenase: TM1643.
2) Iminoaspartate <=> Quinolinate. Quinolinate + 2 H2O + Orthophosphate <=> Iminoaspartate + Glycerone phosphate (R04292, EC 2.5.1.72). Catalysed by quinolinate synthase: TM1644.
3) Quinolinate <=> Nicotinate D-ribonucleotide. Nicotinate D-ribonucleotide + Diphosphate + CO2 <=> Quinolinate + 5-Phospho-alpha-D-ribose 1-diphosphate (R03348, EC 2.4.2.19). Catalysed by nicotinate-nucleotide pyrophosphorylase (carboxylating): TM1645.
4) Nicotinate D-ribonucleotide <=> Deamino-NAD+. ATP + Nicotinate D-ribonucleotide <=> Diphosphate + Deamino-NAD+ (R03005, EC 2.7.7.18). Catalysed by nicotinate-nucleotide adenylyltransferase: TM0097.
5) Deamino-NAD+ <=> NAD+. ATP + Deamino-NAD+ + Ammonia <=> AMP + Diphosphate + NAD+ (R00189, EC 6.3.1.5). Catalysed by NAD+ synthase: TM0645. Alternatively: ATP + Deamino-NAD+ + L-Glutamine + H2O <=> AMP + Diphosphate + NAD+ + L-Glutamate (R00257, EC 6.3.5.1). Catalysed by NAD+ synthase (glutamine-hydrolysing): TM1253.

UDP-MurNAc biosynthesis, Fru-6P => UDP-MurNAc (module M00995, complete in this genome):
1) D-Fructose 6-phosphate <=> D-Glucosamine 6-phosphate. L-Glutamine + D-Fructose 6-phosphate <=> L-Glutamate + D-Glucosamine 6-phosphate (R00768, EC 2.6.1.16). Catalysed by glutamine---fructose-6-phosphate transaminase (isomerizing): TM0148, TM0813.
2) D-Glucosamine 6-phosphate <=> alpha-D-Glucosamine 1-phosphate. alpha-D-Glucosamine 1-phosphate <=> D-Glucosamine 6-phosphate (R02060, EC 5.4.2.10). Catalysed by phosphoglucosamine mutase: TM0184.
3) alpha-D-Glucosamine 1-phosphate <=> N-Acetyl-alpha-D-glucosamine 1-phosphate. Acetyl-CoA + alpha-D-Glucosamine 1-phosphate <=> CoA + N-Acetyl-alpha-D-glucosamine 1-phosphate (R05332, EC 2.3.1.157). Catalysed by bifunctional UDP-N-acetylglucosamine pyrophosphorylase / glucosamine-1-phosphate N-acetyltransferase: TM1629.
4) N-Acetyl-alpha-D-glucosamine 1-phosphate <=> UDP-N-acetyl-alpha-D-glucosamine. UTP + N-Acetyl-alpha-D-glucosamine 1-phosphate <=> Diphosphate + UDP-N-acetyl-alpha-D-glucosamine (R00416, EC 2.7.7.23). Catalysed by bifunctional UDP-N-acetylglucosamine pyrophosphorylase / glucosamine-1-phosphate N-acetyltransferase: TM1629.
5) UDP-N-acetyl-alpha-D-glucosamine <=> UDP-N-acetyl-3-(1-carboxyvinyl)-D-glucosamine. Phosphoenolpyruvate + UDP-N-acetyl-alpha-D-glucosamine <=> UDP-N-acetyl-3-(1-carboxyvinyl)-D-glucosamine + Orthophosphate (R00660, EC 2.5.1.7). Catalysed by UDP-N-acetylglucosamine 1-carboxyvinyltransferase: TM0108.
6) UDP-N-acetyl-3-(1-carboxyvinyl)-D-glucosamine <=> UDP-N-acetylmuramate. UDP-N-acetylmuramate + NAD+ <=> UDP-N-acetyl-3-(1-carboxyvinyl)-D-glucosamine + NADH + H+ (R03191, EC 1.3.1.98). Catalysed by UDP-N-acetylmuramate dehydrogenase: TM1714. Alternatively: UDP-N-acetylmuramate + NADP+ <=> UDP-N-acetyl-3-(1-carboxyvinyl)-D-glucosamine + NADPH + H+ (R03192, EC 1.3.1.98). Catalysed by UDP-N-acetylmuramate dehydrogenase: TM1714.

Tryptophan biosynthesis, chorismate => tryptophan (module M00023, complete in this genome):
1) Chorismate <=> Anthranilate. Chorismate + Ammonia <=> Anthranilate + Pyruvate + H2O (R00985, EC 4.1.3.27). Catalysed by anthranilate synthase component I: TM0142; anthranilate synthase/phosphoribosyltransferase: TM0141. Alternatively: Chorismate + L-Glutamine <=> Anthranilate + Pyruvate + L-Glutamate (R00986, EC 4.1.3.27). Catalysed by anthranilate synthase component I: TM0142; anthranilate synthase/phosphoribosyltransferase: TM0141.
2) Anthranilate <=> N-(5-Phospho-D-ribosyl)anthranilate. N-(5-Phospho-D-ribosyl)anthranilate + Diphosphate <=> Anthranilate + 5-Phospho-alpha-D-ribose 1-diphosphate (R01073, EC 2.4.2.18). Catalysed by anthranilate synthase/phosphoribosyltransferase: TM0141.
3) N-(5-Phospho-D-ribosyl)anthranilate <=> 1-(2-Carboxyphenylamino)-1-deoxy-D-ribulose 5-phosphate (R03509, EC 5.3.1.24). Catalysed by phosphoribosylanthranilate isomerase: TM0139.
4) 1-(2-Carboxyphenylamino)-1-deoxy-D-ribulose 5-phosphate <=> Indoleglycerol phosphate. 1-(2-Carboxyphenylamino)-1-deoxy-D-ribulose 5-phosphate <=> Indoleglycerol phosphate + CO2 + H2O (R03508, EC 4.1.1.48). Catalysed by indole-3-glycerol phosphate synthase: TM0140.
5) Indoleglycerol phosphate <=> L-Tryptophan. L-Serine + Indoleglycerol phosphate <=> L-Tryptophan + D-Glyceraldehyde 3-phosphate + H2O (R02722, EC 4.2.1.20). Catalysed by tryptophan synthase alpha chain: TM0137; tryptophan synthase beta chain: TM0138; tryptophan synthase beta chain: TM0539.

De novo pyrimidine biosynthesis, glutamine (+ PRPP) => UMP (module M00051, complete in this genome):
1) L-Glutamine <=> Carbamoyl phosphate. 2 ATP + L-Glutamine + HCO3- + H2O <=> 2 ADP + Orthophosphate + L-Glutamate + Carbamoyl phosphate (R00575, EC 6.3.5.5). Catalysed by carbamoyl-phosphate synthase large subunit: TM0557; carbamoyl-phosphate synthase small subunit: TM0558.
2) Carbamoyl phosphate <=> N-Carbamoyl-L-aspartate. Carbamoyl phosphate + L-Aspartate <=> Orthophosphate + N-Carbamoyl-L-aspartate (R01397, EC 2.1.3.2). Catalysed by aspartate carbamoyltransferase: TM1642.
3) N-Carbamoyl-L-aspartate <=> (S)-Dihydroorotate. (S)-Dihydroorotate + H2O <=> N-Carbamoyl-L-aspartate (R01993, EC 3.5.2.3). Catalysed by dihydroorotase: TM0335.
4) (S)-Dihydroorotate <=> Orotate. (S)-Dihydroorotate + NAD+ <=> Orotate + H+ + NADH (R01869, EC 1.3.1.14). Catalysed by dihydroorotate dehydrogenase electron transfer subunit: TM0334; dihydroorotate dehydrogenase (NAD+) catalytic subunit: TM0333.
5) Orotate + 5-Phospho-alpha-D-ribose 1-diphosphate <=> Orotidine 5'-phosphate. Orotidine 5'-phosphate + Diphosphate <=> Orotate + 5-Phospho-alpha-D-ribose 1-diphosphate (R01870, EC 2.4.2.10). Catalysed by orotate phosphoribosyltransferase: TM0331.
6) Orotidine 5'-phosphate <=> UMP. Orotidine 5'-phosphate <=> UMP + CO2 (R00965, EC 4.1.1.23). Catalysed by orotidine-5'-phosphate decarboxylase: TM0332.

Threonine biosynthesis, aspartate => homoserine => threonine (module M00018, complete in this genome):
1) L-Aspartate <=> 4-Phospho-L-aspartate. ATP + L-Aspartate <=> ADP + 4-Phospho-L-aspartate (R00480, EC 2.7.2.4). Catalysed by aspartate kinase: TM1518; bifunctional aspartokinase / homoserine dehydrogenase 1: TM0547.
2) 4-Phospho-L-aspartate <=> L-Aspartate 4-semialdehyde. L-Aspartate 4-semialdehyde + Orthophosphate + NADP+ <=> 4-Phospho-L-aspartate + NADPH + H+ (R02291, EC 1.2.1.11). Catalysed by aspartate-semialdehyde dehydrogenase: TM1523.
3) L-Aspartate 4-semialdehyde <=> L-Homoserine. L-Homoserine + NAD+ <=> L-Aspartate 4-semialdehyde + NADH + H+ (R01773, EC 1.1.1.3). Catalysed by bifunctional aspartokinase / homoserine dehydrogenase 1: TM0547. Alternatively: L-Homoserine + NADP+ <=> L-Aspartate 4-semialdehyde + NADPH + H+ (R01775, EC 1.1.1.3). Catalysed by bifunctional aspartokinase / homoserine dehydrogenase 1: TM0547.
4) L-Homoserine <=> O-Phospho-L-homoserine. ATP + L-Homoserine <=> ADP + O-Phospho-L-homoserine (R01771, EC 2.7.1.39). Catalysed by homoserine kinase: TM0545.
5) O-Phospho-L-homoserine <=> L-Threonine. O-Phospho-L-homoserine + H2O <=> L-Threonine + Orthophosphate (R01466, EC 4.2.3.1). Catalysed by threonine synthase: TM0546.

Ornithine biosynthesis, glutamate => ornithine (module M00028, complete in this genome):
1) L-Glutamate <=> N-Acetyl-L-glutamate. Acetyl-CoA + L-Glutamate <=> CoA + N-Acetyl-L-glutamate (R00259, EC 2.3.1.1). Catalysed by glutamate N-acetyltransferase / amino-acid N-acetyltransferase: TM1783.
2) N-Acetyl-L-glutamate <=> N-Acetyl-L-glutamate 5-phosphate. ATP + N-Acetyl-L-glutamate <=> ADP + N-Acetyl-L-glutamate 5-phosphate (R02649, EC 2.7.2.8). Catalysed by acetylglutamate kinase: TM1784.
